iCN718 strain model 470.2423, a genome-scale metabolic model of Acinetobacter baumannii strain 470.2423: subsystems with one or two reactions

Pentose and glucuronate interconversions
1. UDPglucose 6-dehydrogenase, EC 1.1.1.22
   H2O + 2 NAD+ + UDPglucose <-> 3 H+ + 2 NADH + UDP-D-glucuronate  (cytosol)
   Genes: ABAYE3802

Galactose metabolism
1. UTP-glucose-1-phosphate uridylyltransferase (irreversible), EC 2.7.7.64, 2.7.7.9
   D-Glucose 1-phosphate + H+ + UTP C9H11N2O15P3 <-> Diphosphate + UDPglucose  (cytosol)
   Genes: ABAYE3803
2. UDPglucose 4-epimerase, EC 5.1.3.2
   UDPglucose <-> UDPgalactose  (cytosol)
   Genes: ABAYE1562

Ascorbate and aldarate metabolism
1. Aldehyde dehydrogenase  D Glucuronolactone  NADH, EC 1.2.1.3
   D Glucurone C6H8O6 + 2 H2O + NAD+ <-> D-Glucarate + 3 H+ + NADH  (cytosol)
   Genes: ABAYE1028 or ABAYE1460 or ABAYE2333 or ABAYE2837

Inositol metabolism
1. Methylmalonate-semialdehyde dehydrogenase (malonic semialdehyde), EC 1.2.1, 1.2.1.18, 1.2.1.27
   CoA + Malonate semialdehyde + NAD+ -> Acetyl-CoA + CO2 + NADH  (cytosol)
   Genes: ABAYE1296 or ABAYE3768

Taurine and hypotaurine metabolism
1. Taurine dioxygenase, EC 1.14.11.17
   2-Oxoglutarate + O2 + Taurine C2H7NO3S -> Aminoacetaldehyde + CO2 + H+ + Sulfite + Succinate  (cytosol)
   Genes: ABAYE2209

D-Glutamine and D-glutamate metabolism
1. GMNA
   D glutamine -> D-Glutamate + Ammonium  (cytosol)
   Genes: ABAYE2832 or ABAYE2188
2. Glutamate racemase, EC 5.1.1.3
   D-Glutamate <-> L-Glutamate  (cytosol)
   Genes: ABAYE0082 or ABAYE3395

D-Alanine metabolism
1. Alanine racemase, EC 5.1.1.1
   L-Alanine <-> D-Alanine  (cytosol)
   Genes: ABAYE1380 or ABAYE3773
2. D-alanine-D-alanine ligase (reversible), EC 6.3.2.4
   2 D-Alanine + ATP C10H12N5O13P3 -> ADP C10H12N5O10P2 + D-Alanyl-D-alanine + H+ + Phosphate  (cytosol)
   Genes: ABAYE0150

Coenzymes and prosthetic groups
1. Folate reductase, EC 1.5.1.3
   7,8-Dihydrofolate + NADP+ -> Folate + NADPH  (cytosol)
   Genes: ABAYE3315 or ABAYE3644

Biomass and maintenance functions
1. ATP maintenance requirement, EC 3.6.1.15, 3.6.1.3, 3.6.1.5
   ATP C10H12N5O13P3 + H2O -> ADP C10H12N5O10P2 + H+ + Phosphate  (cytosol)
2. BIOMASS__3
   46 ATP C10H12N5O13P3 + 0.03 Cav c + 0.02 Lipids c + 0.005 Lps c + 0.027 Peptido + 0.04 Phospholipid c + 0.6 protein + 0.19 RNA c -> 46 ADP C10H12N5O10P2 + Biomass: total + 46 Phosphate  (cytosol)

IMAL transport
1. Maltose transport in via proton symport
   H+ [extracellular space] + Maltose C12H22O11 [extracellular space] -> H+ [cytosol] + Maltose C12H22O11 [cytosol]

FRU transport
1. D-fructose transport via PEP:Pyr PTS
   D-Fructose [extracellular space] + Phosphoenolpyruvate [cytosol] -> D-Fructose 1-phosphate [cytosol] + Pyruvate [cytosol]

GLC transport
1. D-glucose transport via ABC system, EC 3.6.3.17
   ATP C10H12N5O13P3 [cytosol] + D-Glucose [extracellular space] + H2O [cytosol] -> ADP C10H12N5O10P2 [cytosol] + D-Glucose [cytosol] + H+ [cytosol] + Phosphate [cytosol]

GLUC transport
1. D gluconate transport via proton symport
   D Gluconate C6H11O7 [extracellular space] + H+ [extracellular space] -> D Gluconate C6H11O7 [cytosol] + H+ [cytosol]

MLT transport
1. Maltose transport via ABC system, EC 3.6.3.19
   ATP C10H12N5O13P3 [cytosol] + H2O [cytosol] + Maltose C12H22O11 [extracellular space] -> ADP C10H12N5O10P2 [cytosol] + H+ [cytosol] + Maltose C12H22O11 [cytosol] + Phosphate [cytosol]

MNT transport
1. Mannitol transport via PEP:Pyr PTS
   D-Mannitol [extracellular space] + Phosphoenolpyruvate [cytosol] -> D-Mannitol 1-phosphate [cytosol] + Pyruvate [cytosol]

NAGA transport
1. N-Acetyl-D-glucosamine transport via PEP:Pyr PTS
   N-Acetyl-D-glucosamine [extracellular space] + Phosphoenolpyruvate [cytosol] -> N-Acetyl-D-glucosamine 6-phosphate [cytosol] + Pyruvate [cytosol]

SUC transport
1. Sucrose transport in via ABC transport
   ATP C10H12N5O13P3 [cytosol] + H2O [cytosol] + Sucrose C12H22O11 [extracellular space] -> ADP C10H12N5O10P2 [cytosol] + H+ [cytosol] + Phosphate [cytosol] + Sucrose C12H22O11 [cytosol]

TRE transport
1. Trehalose transport in via proton symporter
   H+ [extracellular space] + Trehalose [extracellular space] -> H+ [cytosol] + Trehalose [cytosol]

2PG transport
1. D Glycerate 2 phosphate transport inout via proton symport
   D-Glycerate 2-phosphate [extracellular space] + H+ [extracellular space] -> D-Glycerate 2-phosphate [cytosol] + H+ [cytosol]

3PG transport
1. 3 Phospho D glycerate transport inout via proton symport
   3-Phospho-D-glycerate [extracellular space] + H+ [extracellular space] -> 3-Phospho-D-glycerate [cytosol] + H+ [cytosol]

AKG transport
1. 2 oxoglutarate reversible transport via symport
   2-Oxoglutarate [extracellular space] + H+ [extracellular space] -> 2-Oxoglutarate [cytosol] + H+ [cytosol]
   Genes: ABAYE0815

CIT transport
1. Citrate reversible transport via symport
   Citrate [extracellular space] + H+ [extracellular space] -> Citrate [cytosol] + H+ [cytosol]

FORMATE transport
1. Formate transport via diffusion
   Formate [extracellular space] -> Formate [cytosol]

ICIT transport
1. Isocitrate transport inout via proton symport
   H+ [extracellular space] + Isocitrate [extracellular space] -> H+ [cytosol] + Isocitrate [cytosol]

MAL transport
1. Malate transport via proton symport (2 H)
   2 H+ [extracellular space] + L-Malate [extracellular space] -> 2 H+ [cytosol] + L-Malate [cytosol]
   Genes: ABAYE1360 or ABAYE1202
2. SUCMALt
   L-Malate [cytosol] + Succinate [extracellular space] <-> L-Malate [extracellular space] + Succinate [cytosol]

SUCC transport
1. Succinate transport via proton symport
   H+ [extracellular space] + Succinate [extracellular space] -> H+ [cytosol] + Succinate [cytosol]
   Genes: ABAYE2858
2. Succinate transport via ABC system
   ATP C10H12N5O13P3 [cytosol] + H2O [cytosol] + Succinate [extracellular space] -> ADP C10H12N5O10P2 [cytosol] + H+ [cytosol] + Phosphate [cytosol] + Succinate [cytosol]

GLYCOLATE transport
1. Glycolate transport via diffusion
   Glycolate C2H3O3 [extracellular space] -> Glycolate C2H3O3 [cytosol]

NO3 transport
1. Nitrate transport, extracellular
   Nitrate [extracellular space] -> Nitrate [cytosol]
   Genes: ABAYE1150 or ABAYE1725 or ABAYE1768 or ABAYE1785

PI transport
1. Phosphate transport in/out via three Na+ symporter
   3 Sodium [extracellular space] + Phosphate [extracellular space] -> 3 Sodium [cytosol] + Phosphate [cytosol]
   Genes: ABAYE3171

SLF transport
1. Sulfate transport via ABC system, EC 3.6.3.25
   ATP C10H12N5O13P3 [cytosol] + H2O [cytosol] + Sulfate [extracellular space] -> ADP C10H12N5O10P2 [cytosol] + H+ [cytosol] + Phosphate [cytosol] + Sulfate [cytosol]
   Genes: ABAYE0928 and ABAYE0926 and ABAYE0930 and ABAYE0927

ASP transport
1. L-aspartate transport via ABC system, EC 3.6.3.21
   L-Aspartate [extracellular space] + ATP C10H12N5O13P3 [cytosol] + H2O [cytosol] -> ADP C10H12N5O10P2 [cytosol] + L-Aspartate [cytosol] + H+ [cytosol] + Phosphate [cytosol]
   Genes: artP and ABAYE2160 and ABAYE2161 and ABAYE2159
2. L aspartate reversible transport via proton symport
   L-Aspartate [extracellular space] + H+ [extracellular space] -> L-Aspartate [cytosol] + H+ [cytosol]
   Genes: ABAYE3346

CYS transport
1. L-cysteine transport via ABC system, EC 3.6.3.21
   ATP C10H12N5O13P3 [cytosol] + L-Cysteine [extracellular space] + H2O [cytosol] -> ADP C10H12N5O10P2 [cytosol] + L-Cysteine [cytosol] + H+ [cytosol] + Phosphate [cytosol]
2. L cysteine reversible transport via proton symport
   L-Cysteine [extracellular space] + H+ [extracellular space] -> L-Cysteine [cytosol] + H+ [cytosol]

DALA transport
1. D-alanine transport via proton symport
   D-Alanine [extracellular space] + H+ [extracellular space] -> D-Alanine [cytosol] + H+ [cytosol]

DGLU transport
1. D glutamate transport in via proton symport
   D-Glutamate [extracellular space] + H+ [extracellular space] -> D-Glutamate [cytosol] + H+ [cytosol]

HIS transport
1. L-histidine transport via ABC system, EC 3.6.3.21
   ATP C10H12N5O13P3 [cytosol] + H2O [cytosol] + L-Histidine [extracellular space] -> ADP C10H12N5O10P2 [cytosol] + H+ [cytosol] + L-Histidine [cytosol] + Phosphate [cytosol]
   Genes: ABAYE1177 or ABAYE1180 or ABAYE1179 or ABAYE1178
2. L histidine reversible transport via proton symport
   H+ [extracellular space] + L-Histidine [extracellular space] -> H+ [cytosol] + L-Histidine [cytosol]

ILE transport
1. L-isoleucine transport via ABC system
   ATP C10H12N5O13P3 [cytosol] + H2O [cytosol] + L-Isoleucine [extracellular space] -> ADP C10H12N5O10P2 [cytosol] + H+ [cytosol] + L-Isoleucine [cytosol] + Phosphate [cytosol]
2. L isoleucine reversible transport via proton symport
   H+ [extracellular space] + L-Isoleucine [extracellular space] -> H+ [cytosol] + L-Isoleucine [cytosol]
   Genes: ABAYE1619

LEU transport
1. L-leucine transport via ABC system
   ATP C10H12N5O13P3 [cytosol] + H2O [cytosol] + L-Leucine [extracellular space] -> ADP C10H12N5O10P2 [cytosol] + H+ [cytosol] + L-Leucine [cytosol] + Phosphate [cytosol]
2. L leucine reversible transport via proton symport
   H+ [extracellular space] + L-Leucine [extracellular space] -> H+ [cytosol] + L-Leucine [cytosol]
   Genes: ABAYE1619

LYS transport
1. L-lysine transport via ABC system, EC 3.6.3.21
   ATP C10H12N5O13P3 [cytosol] + H2O [cytosol] + L-Lysine [extracellular space] -> ADP C10H12N5O10P2 [cytosol] + H+ [cytosol] + L-Lysine [cytosol] + Phosphate [cytosol]
   Genes: ABAYE2253
2. L lysine transport out via proton antiport reversible
   H+ [extracellular space] + L-Lysine [cytosol] <-> H+ [cytosol] + L-Lysine [extracellular space]
   Genes: ABAYE0237 or ABAYE2263 or ABAYE2673 or ABAYE1306

MET transport
1. L-methionine transport via ABC system
   ATP C10H12N5O13P3 [cytosol] + H2O [cytosol] + L-Methionine [extracellular space] -> ADP C10H12N5O10P2 [cytosol] + H+ [cytosol] + L-Methionine [cytosol] + Phosphate [cytosol]
   Genes: (ABAYE1365 or ABAYE2168 or ABAYE2167 or ABAYE2638) and (ABAYE2170 or ABAYE1363)
2. L methionine reversible transport via proton symport
   H+ [extracellular space] + L-Methionine [extracellular space] -> H+ [cytosol] + L-Methionine [cytosol]

PHE transport
1. L phenylalanine reversible transport via proton symport
   H+ [extracellular space] + L-Phenylalanine [extracellular space] -> H+ [cytosol] + L-Phenylalanine [cytosol]
   Genes: ABAYE1600 and (ABAYE1031 or ABAYE0069 or ABAYE0720)
2. L-phenylalanine transport via diffusion (extracellular to cytosol)
   L-Phenylalanine [extracellular space] -> L-Phenylalanine [cytosol]

SER transport
1. L-serine transport via ABC system
   ATP C10H12N5O13P3 [cytosol] + H2O [cytosol] + L-Serine [extracellular space] -> ADP C10H12N5O10P2 [cytosol] + H+ [cytosol] + Phosphate [cytosol] + L-Serine [cytosol]
2. L serine reversible transport via proton symport
   H+ [extracellular space] + L-Serine [extracellular space] -> H+ [cytosol] + L-Serine [cytosol]

THR transport
1. L-threonine transport via ABC system
   ATP C10H12N5O13P3 [cytosol] + H2O [cytosol] + L-Threonine [extracellular space] -> ADP C10H12N5O10P2 [cytosol] + H+ [cytosol] + Phosphate [cytosol] + L-Threonine [cytosol]
2. L threonine reversible transport via proton symport
   H+ [extracellular space] + L-Threonine [extracellular space] -> H+ [cytosol] + L-Threonine [cytosol]

TRP transport
1. L tryptophan reversible transport via proton symport
   H+ [extracellular space] + L-Tryptophan [extracellular space] -> H+ [cytosol] + L-Tryptophan [cytosol]
   Genes: ABAYE1031 or ABAYE0069 or ABAYE0720

TYR transport
1. L tyrosine reversible transport via proton symport
   H+ [extracellular space] + L-Tyrosine [extracellular space] -> H+ [cytosol] + L-Tyrosine [cytosol]
   Genes: ABAYE1031 or ABAYE0069 or ABAYE0720
2. L-tyrosine transport
   L-Tyrosine [extracellular space] -> L-Tyrosine [cytosol]

VAL transport
1. L-valine transport via ABC system
   ATP C10H12N5O13P3 [cytosol] + H2O [cytosol] + L-Valine [extracellular space] -> ADP C10H12N5O10P2 [cytosol] + H+ [cytosol] + Phosphate [cytosol] + L-Valine [cytosol]
2. L valine reversible transport via proton symport
   H+ [extracellular space] + L-Valine [extracellular space] -> H+ [cytosol] + L-Valine [cytosol]
   Genes: ABAYE1619

DSER transport
1. D-serine transport via proton symport
   H+ [extracellular space] + D-Serine [extracellular space] -> H+ [cytosol] + D-Serine [cytosol]

ORN transport
1. Ornithine transport via ABC system, EC 3.6.3.21
   ATP C10H12N5O13P3 [cytosol] + H2O [cytosol] + Ornithine [extracellular space] -> ADP C10H12N5O10P2 [cytosol] + H+ [cytosol] + Ornithine [cytosol] + Phosphate [cytosol]
   Genes: ABAYE2253

PTRC transport
1. Putrescine transport via ABC system, EC 3.6.3.31
   ATP C10H12N5O13P3 [cytosol] + H2O [cytosol] + Putrescine [extracellular space] -> ADP C10H12N5O10P2 [cytosol] + H+ [cytosol] + Phosphate [cytosol] + Putrescine [cytosol]

SPRMD transport
1. Spermidine transport via ABC system, EC 3.6.3.31
   ATP C10H12N5O13P3 [cytosol] + H2O [cytosol] + Spermidine [extracellular space] -> ADP C10H12N5O10P2 [cytosol] + H+ [cytosol] + Phosphate [cytosol] + Spermidine [cytosol]

UREA transport
1. Urea transport via facilitate diffusion
   Urea CH4N2O [extracellular space] -> Urea CH4N2O [cytosol]

CHOLINE transport
1. Choline transport via proton symport
   Choline C5H14NO [extracellular space] + H+ [extracellular space] -> Choline C5H14NO [cytosol] + H+ [cytosol]
   Genes: ABAYE2963 or (ABAYE2864 or ABAYE2865 or ABAYE0190)

ADN transport
1. Adenosine transport in via proton symport
   Adenosine [extracellular space] + H+ [extracellular space] -> Adenosine [cytosol] + H+ [cytosol]

CYTD transport
1. Cytidine transport in via proton symport
   Cytidine [extracellular space] + H+ [extracellular space] -> Cytidine [cytosol] + H+ [cytosol]

DA transport
1. Deoxyadenosine transport in via proton symport
   Deoxyadenosine [extracellular space] + H+ [extracellular space] -> Deoxyadenosine [cytosol] + H+ [cytosol]

DC transport
1. Deoxycytidine transport in via proton symport
   Deoxycytidine [extracellular space] + H+ [extracellular space] -> Deoxycytidine [cytosol] + H+ [cytosol]

DG transport
1. Deoxyguanosine transport in via proton symport
   Deoxyguanosine [extracellular space] + H+ [extracellular space] -> Deoxyguanosine [cytosol] + H+ [cytosol]

DT transport
1. Thymidine transport in via proton symport
   H+ [extracellular space] + Thymidine C10H14N2O5 [extracellular space] -> H+ [cytosol] + Thymidine C10H14N2O5 [cytosol]

DU transport
1. Deoxyuridine transport in via proton symport
   Deoxyuridine [extracellular space] + H+ [extracellular space] -> Deoxyuridine [cytosol] + H+ [cytosol]

GSN transport
1. Guanosine transport in via proton symport
   Guanosine [extracellular space] + H+ [extracellular space] -> Guanosine [cytosol] + H+ [cytosol]

URI transport
1. Uridine transport in via proton symport
   H+ [extracellular space] + Uridine [extracellular space] -> H+ [cytosol] + Uridine [cytosol]

CT transport
1. Cytosine transport in via proton symport
   Cytosine [extracellular space] + H+ [extracellular space] -> Cytosine [cytosol] + H+ [cytosol]
   Genes: ABAYE2331 or ABAYE2145

XAN transport
1. Xanthine transport in via proton symport
   H+ [extracellular space] + Xanthine [extracellular space] -> H+ [cytosol] + Xanthine [cytosol]
   Genes: ABAYE0645

URA transport
1. Uracil transport in via proton symport
   H+ [extracellular space] + Uracil [extracellular space] -> H+ [cytosol] + Uracil [cytosol]
   Genes: ABAYE0027 or (ABAYE2331 or ABAYE2145)

TR transport
1. Taurine transport via ABC system, EC 3.6.3.36
   ATP C10H12N5O13P3 [cytosol] + H2O [cytosol] + Taurine C2H7NO3S [extracellular space] -> ADP C10H12N5O10P2 [cytosol] + H+ [cytosol] + Phosphate [cytosol] + Taurine C2H7NO3S [cytosol]
   Genes: tauB or ABAYE2210 or ABAYE2212 or ((ABAYE3841 or ABAYE3840) and ABAYE3843 and ssuB)

ETHA transport
1. Ethanolamine transport inout via proton symport
   Ethanolamine [extracellular space] + H+ [extracellular space] -> Ethanolamine [cytosol] + H+ [cytosol]

BETAINE transport
1. Glycine betaine transport via ABC system
   ATP C10H12N5O13P3 [cytosol] + Glycine betaine [extracellular space] + H2O [cytosol] -> ADP C10H12N5O10P2 [cytosol] + Glycine betaine [cytosol] + H+ [cytosol] + Phosphate [cytosol]
   Genes: ABAYE3090

BZ transport
1. Benzoate transport (diffusion)
   Benzoate [extracellular space] -> Benzoate [cytosol]

Cyanoamino acid metabolism
1. GGGTPP1
   N-Carbamoyl-beta-alanine + L-Glutamate + H+ -> Gamma-Glutamyl-beta-cyanoalanine  (cytosol)
   Genes: ABAYE2905
2. GGGTPP2
   3-Aminopropiononitrile + L-Glutamate + H+ -> Gamma-Glutamyl-beta-aminopropiononitrile  (cytosol)
   Genes: ABAYE2905

Glycolysis/Gluconeogensis/Butanoate metabolism
1. Acetolactate synthase (step 1)
   H+ + Pyruvate + Thiamine diphosphate -> 2-(alpha-Hydroxyethyl)thiamine diphosphate + CO2  (cytosol)

Fatty acid biosynthesis             (nonanoic acid; c9:0)
1. NONACP
   3 Malonyl-[acyl-carrier protein] + 6 NADPH + Propanoyl-ACP -> 3 Acyl carrier protein + 3 CO2 + 6 NADP+ + Nonanoyl-ACP  (cytosol)
   Genes: ABAYE1514 or ABAYE1706 or ABAYE2246 or (ABAYE2992 and ABAYE3250 and ABAYE2951 and ABAYE2562 and ABAYE1586)

Fatty acid biosynthesis             (decanoic acid; c10:0)
1. DECACP
   Acetyl-ACP + 4 Malonyl-[acyl-carrier protein] + 8 NADPH -> 4 Acyl carrier protein + 4 CO2 + Decanoyl acyl carrier protein + 8 NADP+  (cytosol)
   Genes: ABAYE1514 or ABAYE1706 or ABAYE2246 or (ABAYE2992 and ABAYE3250 and ABAYE2951 and ABAYE2562 and ABAYE1586)

Fatty acid biosynthesis         (undecanoic acid; c11:0)
1. UNDACP
   4 Malonyl-[acyl-carrier protein] + 8 NADPH + Propanoyl-ACP -> 4 Acyl carrier protein + 4 CO2 + 8 NADP+ + Undecanoyl-ACP  (cytosol)
   Genes: ABAYE1514 or ABAYE1706 or ABAYE2246 or (ABAYE2992 and ABAYE3250 and ABAYE2951 and ABAYE2562 and ABAYE1586)

Fatty acid biosynthesis         (dodecanoic acid; c12:0)
1. DODECACP
   Acetyl-ACP + 5 Malonyl-[acyl-carrier protein] + 10 NADPH -> 5 Acyl carrier protein + 5 CO2 + Dodecanoyl-ACP + 10 NADP+  (cytosol)
   Genes: ABAYE1514 or ABAYE1706 or ABAYE2246 or (ABAYE2992 and ABAYE3250 and ABAYE2951 and ABAYE2562 and ABAYE1586)

Fatty acid biosynthesis           (tridecanoic acid; c13:0)
1. TRIACP
   5 Malonyl-[acyl-carrier protein] + 10 NADPH + Propanoyl-ACP -> 5 Acyl carrier protein + 5 CO2 + 10 NADP+ + Tridecanoyl-ACP  (cytosol)
   Genes: ABAYE1514 or ABAYE1706 or ABAYE2246 or (ABAYE2992 and ABAYE3250 and ABAYE2951 and ABAYE2562 and ABAYE1586)

Fatty acid biosynthesis       (tetradecanoic acid; c14:0)
1. TETACP
   Acetyl-ACP + 6 Malonyl-[acyl-carrier protein] + 12 NADPH -> 6 Acyl carrier protein + 6 CO2 + 12 NADP+ + Tetradecanoyl-ACP  (cytosol)
   Genes: ABAYE1514 or ABAYE1706 or ABAYE2246 or (ABAYE2992 and ABAYE3250 and ABAYE2951 and ABAYE2562 and ABAYE1586)

Fatty acid biosynthesis     (pentadecanoic acid; c15:0)
1. PENACP
   6 Malonyl-[acyl-carrier protein] + 12 NADPH + Propanoyl-ACP -> 6 Acyl carrier protein + 6 CO2 + 12 NADP+ + Pentadecanoyl-ACP  (cytosol)
   Genes: ABAYE1514 or ABAYE1706 or ABAYE2246 or (ABAYE2992 and ABAYE3250 and ABAYE2951 and ABAYE2562 and ABAYE1586)

Fatty acid biosynthesis     (pentadecenoic acid; c15:1)
1. PENEACP
   6 Malonyl-[acyl-carrier protein] + 11 NADPH + Propanoyl-ACP -> 6 Acyl carrier protein + 6 CO2 + 11 NADP+ + Pentadecenoyl-ACP  (cytosol)
   Genes: ABAYE1514 or ABAYE1706 or ABAYE2246 or (ABAYE2992 and ABAYE3250 and ABAYE2951 and ABAYE2562 and ABAYE1586)

Fatty acid biosynthesis      (hexadecanoic acid; c16:0)
1. HEXACP
   Acetyl-ACP + 7 Malonyl-[acyl-carrier protein] + 14 NADPH -> 7 Acyl carrier protein + 7 CO2 + Hexanoyl acyl carrier protein + 14 NADP+  (cytosol)
   Genes: ABAYE1514 or ABAYE1706 or ABAYE2246 or (ABAYE2992 and ABAYE3250 and ABAYE2951 and ABAYE2562 and ABAYE1586)

Fatty acid biosynthesis      (hexadecenoic acid; c16:1)
1. HEXEACP
   Acetyl-ACP + 7 Malonyl-[acyl-carrier protein] + 13 NADPH -> 7 Acyl carrier protein + 7 CO2 + Hexadecenoyl-ACP + 13 NADP+  (cytosol)
   Genes: ABAYE1514 or ABAYE1706 or ABAYE2246 or (ABAYE2992 and ABAYE3250 and ABAYE2951 and ABAYE2562 and ABAYE1586)

Fatty acid biosynthesis     (heptadecanoic acid; c17:0)
1. HEPACP
   7 Malonyl-[acyl-carrier protein] + 14 NADPH + Propanoyl-ACP -> 7 Acyl carrier protein + 7 CO2 + Heptadecanoyl-ACP + 14 NADP+  (cytosol)
   Genes: ABAYE1514 or ABAYE1706 or ABAYE2246 or (ABAYE2992 and ABAYE3250 and ABAYE2951 and ABAYE2562 and ABAYE1586)

Fatty acid biosynthesis     (heptadecenoic acid; c17:1)
1. HEPEACP
   7 Malonyl-[acyl-carrier protein] + 13 NADPH + Propanoyl-ACP -> 7 Acyl carrier protein + 7 CO2 + Heptadecenoyl-ACP + 13 NADP+  (cytosol)
   Genes: ABAYE1514 or ABAYE1706 or ABAYE2246 or (ABAYE2992 and ABAYE3250 and ABAYE2951 and ABAYE2562 and ABAYE1586)

Fatty acid biosynthesis      (octadecanoic acid; c18:0)
1. OCTACP
   Acetyl-ACP + 8 Malonyl-[acyl-carrier protein] + 16 NADPH -> 8 Acyl carrier protein + 8 CO2 + 16 NADP+ + Octanoyl acyl carrier protein  (cytosol)
   Genes: ABAYE1514 or ABAYE1706 or ABAYE2246 or (ABAYE2992 and ABAYE3250 and ABAYE2951 and ABAYE2562 and ABAYE1586)

Fatty acid biosynthesis      (octadecenoic acid; c18:1)
1. OCTEACP
   Acetyl-ACP + 8 Malonyl-[acyl-carrier protein] + 15 NADPH -> 8 Acyl carrier protein + 8 CO2 + 15 NADP+ + Octadecenoyl-ACP  (cytosol)
   Genes: ABAYE1514 or ABAYE1706 or ABAYE2246 or (ABAYE2992 and ABAYE3250 and ABAYE2951 and ABAYE2562 and ABAYE1586)

Fatty acid biosynthesis     (nonadecanoic acid; c19:0)
1. NONAACP
   8 Malonyl-[acyl-carrier protein] + 16 NADPH + Propanoyl-ACP -> 8 Acyl carrier protein + 8 CO2 + 16 NADP+ + Nonadecanoyl-ACP  (cytosol)
   Genes: ABAYE1514 or ABAYE1706 or ABAYE2246 or (ABAYE2992 and ABAYE3250 and ABAYE2951 and ABAYE2562 and ABAYE1586)

Fatty acid biosynthesis     (nonadecenoic acid; c19:1)
1. NONEACP
   8 Malonyl-[acyl-carrier protein] + 15 NADPH + Propanoyl-ACP -> 8 Acyl carrier protein + 8 CO2 + 15 NADP+ + Nonadecenoyl-ACP  (cytosol)
   Genes: ABAYE1514 or ABAYE1706 or ABAYE2246 or (ABAYE2992 and ABAYE3250 and ABAYE2951 and ABAYE2562 and ABAYE1586)

Fatty acid biosynthesis          (eicosanoic acid; c20:0)
1. EICACP
   Acetyl-ACP + 9 Malonyl-[acyl-carrier protein] + 18 NADPH -> 9 Acyl carrier protein + 9 CO2 + Eicosanoyl-ACP + 18 NADP+  (cytosol)
   Genes: ABAYE1514 or ABAYE1706 or ABAYE2246 or (ABAYE2992 and ABAYE3250 and ABAYE2951 and ABAYE2562 and ABAYE1586)

Fatty acid metabolism           (decanoic acid; c10:0)
1. DECACID
   ATP C10H12N5O13P3 + 5 CoA + Decanoic acid + 4 FAD + 4 NAD+ -> 5 Acetyl-CoA + AMP C10H12N5O7P + 4 FADH2 + 4 NADH + Diphosphate  (cytosol)
   Genes: ABAYE3678 and ABAYE1145 and (ABAYE0436 or ABAYE1204) and (ABAYE1411 or ABAYE2460 or ABAYE3470) and (ABAYE0482 or ABAYE0915 or ABAYE2065 or ABAYE2290 or ABAYE2304 or ABAYE2311 or ABAYE2369 or ABAYE2370 or ABAYE2852 or ABAYE3186 or ABAYE3470 or ABAYE3763 or ABAYE3764) and ABAYE3097 and ABAYE3471

Fatty acid metabolism           (dodecanoic acid; c12:0)
1. DODECACID
   ATP C10H12N5O13P3 + 6 CoA + Dodecanoic acid + 5 FAD + 5 NAD+ -> 6 Acetyl-CoA + AMP C10H12N5O7P + 5 FADH2 + 5 NADH + Diphosphate  (cytosol)
   Genes: ABAYE3678 and ABAYE1145 and (ABAYE0436 or ABAYE1204) and (ABAYE1411 or ABAYE2460 or ABAYE3470) and (ABAYE0482 or ABAYE0915 or ABAYE2065 or ABAYE2290 or ABAYE2304 or ABAYE2311 or ABAYE2369 or ABAYE2370 or ABAYE2852 or ABAYE3186 or ABAYE3470 or ABAYE3763 or ABAYE3764) and ABAYE3097 and ABAYE3471

Fatty acid metabolism        (tetradecanoic acid; c14:0)
1. TETDECACID
   ATP C10H12N5O13P3 + 7 CoA + 6 FAD + 6 NAD+ + Tetradecanoic acid -> 7 Acetyl-CoA + AMP C10H12N5O7P + 6 FADH2 + 6 NADH + Diphosphate  (cytosol)
   Genes: ABAYE3678 and ABAYE1145 and (ABAYE0436 or ABAYE1204) and (ABAYE1411 or ABAYE2460 or ABAYE3470) and (ABAYE0482 or ABAYE0915 or ABAYE2065 or ABAYE2290 or ABAYE2304 or ABAYE2311 or ABAYE2369 or ABAYE2370 or ABAYE2852 or ABAYE3186 or ABAYE3470 or ABAYE3763 or ABAYE3764) and ABAYE3097 and ABAYE3471

Fatty acid metabolism      (pentadecanoic acid; c15:0)
1. PENDECACID
   ATP C10H12N5O13P3 + 7 CoA + 6 FAD + 6 NAD+ + Pentadecanoic acid -> 6 Acetyl-CoA + AMP C10H12N5O7P + 6 FADH2 + 6 NADH + Propanoyl-CoA + Diphosphate  (cytosol)
   Genes: ABAYE3678 and ABAYE1145 and (ABAYE0436 or ABAYE1204) and (ABAYE1411 or ABAYE2460 or ABAYE3470) and (ABAYE0482 or ABAYE0915 or ABAYE2065 or ABAYE2290 or ABAYE2304 or ABAYE2311 or ABAYE2369 or ABAYE2370 or ABAYE2852 or ABAYE3186 or ABAYE3470 or ABAYE3763 or ABAYE3764) and ABAYE3097 and ABAYE3471

Fatty acid metabolism       (hexadecanoic acid; c16:0)
1. HEXDECACID
   ATP C10H12N5O13P3 + 8 CoA + 7 FAD + Hexadecanoic acid + 7 NAD+ -> 8 Acetyl-CoA + AMP C10H12N5O7P + 7 FADH2 + 7 NADH + Diphosphate  (cytosol)
   Genes: ABAYE3678 and ABAYE1145 and (ABAYE0436 or ABAYE1204) and (ABAYE1411 or ABAYE2460 or ABAYE3470) and (ABAYE0482 or ABAYE0915 or ABAYE2065 or ABAYE2290 or ABAYE2304 or ABAYE2311 or ABAYE2369 or ABAYE2370 or ABAYE2852 or ABAYE3186 or ABAYE3470 or ABAYE3763 or ABAYE3764) and ABAYE3097 and ABAYE3471

Fatty acid metabolism       (hexadecenoic acid; c16:1)
1. HEXEDECACID
   ATP C10H12N5O13P3 + 8 CoA + 7 FAD + Hexadecenoic acid + 7 NAD+ -> 8 Acetyl-CoA + AMP C10H12N5O7P + 7 FADH2 + 7 NADH + Diphosphate  (cytosol)
   Genes: ABAYE3678 and ABAYE1145 and (ABAYE0436 or ABAYE1204) and (ABAYE1411 or ABAYE2460 or ABAYE3470) and (ABAYE0482 or ABAYE0915 or ABAYE2065 or ABAYE2290 or ABAYE2304 or ABAYE2311 or ABAYE2369 or ABAYE2370 or ABAYE2852 or ABAYE3186 or ABAYE3470 or ABAYE3763 or ABAYE3764) and ABAYE3097 and ABAYE3471

Fatty acid metabolism       (heptadecanoic acid; c17:0)
1. HEPDECACID
   ATP C10H12N5O13P3 + 8 CoA + 7 FAD + Heptadecanoic acid + 7 NAD+ -> 7 Acetyl-CoA + AMP C10H12N5O7P + 7 FADH2 + 7 NADH + Propanoyl-CoA + Diphosphate  (cytosol)
   Genes: ABAYE3678 and ABAYE1145 and (ABAYE0436 or ABAYE1204) and (ABAYE1411 or ABAYE2460 or ABAYE3470) and (ABAYE0482 or ABAYE0915 or ABAYE2065 or ABAYE2290 or ABAYE2304 or ABAYE2311 or ABAYE2369 or ABAYE2370 or ABAYE2852 or ABAYE3186 or ABAYE3470 or ABAYE3763 or ABAYE3764) and ABAYE3097 and ABAYE3471

Fatty acid metabolism       (heptadecenoic acid; c17:1)
1. HEPEDECACID
   ATP C10H12N5O13P3 + 8 CoA + 7 FAD + Heptadecenoic acid + 7 NAD+ -> 7 Acetyl-CoA + AMP C10H12N5O7P + 7 FADH2 + 7 NADH + Propanoyl-CoA + Diphosphate  (cytosol)
   Genes: ABAYE3678 and ABAYE1145 and (ABAYE0436 or ABAYE1204) and (ABAYE1411 or ABAYE2460 or ABAYE3470) and (ABAYE0482 or ABAYE0915 or ABAYE2065 or ABAYE2290 or ABAYE2304 or ABAYE2311 or ABAYE2369 or ABAYE2370 or ABAYE2852 or ABAYE3186 or ABAYE3470 or ABAYE3763 or ABAYE3764) and ABAYE3097 and ABAYE3471

Fatty acid metabolism        (octadecanoic acid; c18:0)
1. OCTDECACID
   ATP C10H12N5O13P3 + 9 CoA + 8 FAD + 8 NAD+ + Octadecanoic acid -> 9 Acetyl-CoA + AMP C10H12N5O7P + 8 FADH2 + 8 NADH + Diphosphate  (cytosol)
   Genes: ABAYE3678 and ABAYE1145 and (ABAYE0436 or ABAYE1204) and (ABAYE1411 or ABAYE2460 or ABAYE3470) and (ABAYE0482 or ABAYE0915 or ABAYE2065 or ABAYE2290 or ABAYE2304 or ABAYE2311 or ABAYE2369 or ABAYE2370 or ABAYE2852 or ABAYE3186 or ABAYE3470 or ABAYE3763 or ABAYE3764) and ABAYE3097 and ABAYE3471

Fatty acid metabolism        (octadecenoic acid; c18:1)
1. OCTEDECACID
   ATP C10H12N5O13P3 + 9 CoA + 8 FAD + 8 NAD+ + Octadecenoic acid -> 9 Acetyl-CoA + AMP C10H12N5O7P + 8 FADH2 + 8 NADH + Diphosphate  (cytosol)
   Genes: ABAYE3678 and ABAYE1145 and (ABAYE0436 or ABAYE1204) and (ABAYE1411 or ABAYE2460 or ABAYE3470) and (ABAYE0482 or ABAYE0915 or ABAYE2065 or ABAYE2290 or ABAYE2304 or ABAYE2311 or ABAYE2369 or ABAYE2370 or ABAYE2852 or ABAYE3186 or ABAYE3470 or ABAYE3763 or ABAYE3764) and ABAYE3097 and ABAYE3471

Transport, Extracellular
1. Ammonia reversible transport
   Ammonium [extracellular space] <-> Ammonium [cytosol]
   Genes: ABAYE0735 or ABAYE3548
2. H2O transport via diffusion
   H2O [extracellular space] <-> H2O [cytosol]